Cyanoamino acid metabolism in Escherichia coli OR:K5:H- (strain ABU 83972)
Subsystem of Path2Models BMID000000142341, a genome-scale metabolic model of Escherichia coli OR:K5:H- (strain ABU 83972). It holds 10 reactions and 16 genes.
The model assigns no subsystems; reactions are grouped by the KEGG pathway of their KEGG reaction, so a group may be only a fragment of its pathway. Arrows are two-way because the pipeline did not curate directions.

1. 5,10-Methylenetetrahydrofolate:glycine hydroxymethyltransferase (MNXR2619_i), EC 2.1.2.1
   (6R)-5,10-methylenetetrahydrofolate + H2O + glycine <-> L-serine + (6S)-5,6,7,8-tetrahydrofolate  (intracellular)
   Genes: ECABU_c28520 or ECABU_c31860 or MetaCyc_GI9N_2774_MONOMER

2. (5-Glutamyl)-peptide:amino-acid 5-glutamyltransferase (MNXR41383_i), EC 2.3.2.2
   H2O + gamma-Glutamyl-beta-cyanoalanine <-> H(+) + 3-cyano-L-alaninate + L-glutamate  (intracellular)
   Genes: ECABU_c38770

3. gamma-Glutamyl-beta-aminopropiononitrile amidohydrolase (MNXR59575_i), EC 2.3.2.2
   H2O + gamma-glutamyl-beta-aminopropiononitrile <-> β-aminopropionitrile + L-glutamate  (intracellular)
   Genes: ECABU_c38770

4. RXN-5341.c (MNXR22682_i), EC 3.2.1.21
   H2O + linamarin <-> beta-D-glucose + 2-hydroxy-2-methylpropanenitrile  (intracellular)
   Genes: ECABU_c24620 or MetaCyc_GI9N_2399_MONOMER or MetaCyc_GI9N_4091_MONOMER

5. RXN-9674.c (MNXR23958_i), EC 3.2.1.21
   beta-D-glucose + (2R)-2-hydroxy-2-methylbutanenitrile <-> lotaustralin + H2O  (intracellular)
   Genes: ECABU_c24620 or MetaCyc_GI9N_2399_MONOMER or MetaCyc_GI9N_4091_MONOMER

6. RXN-9588.c (MNXR12066_i), EC 3.2.1.-, 3.2.1.21
   H2O + dhurrin <-> beta-D-glucose + (S)-4-hydroxymandelonitrile  (intracellular)
   Genes: ECABU_c24620

7. amygdalin beta-glucosidase (MNXR8496_i), EC 3.2.1.117, 3.2.1.21
   H2O + (R)-amygdalin <-> (R)-prunasin + D-glucopyranose  (intracellular)
   Genes: ECABU_c24620

8. (R)-Prunasin beta-D-glucohydrolase (MNXR8497_i), EC 3.2.1.118, 3.2.1.21
   H2O + (R)-prunasin <-> mandelonitrile + D-glucopyranose  (intracellular)
   Genes: ECABU_c24620

9. L-aspartate:ammonia ligase (AMP-forming) (MNXR844_i), EC 6.3.1.1, 6.3.5.4
   H(+) + diphosphate(3-) + AMP + L-asparagine zwitterion <-> NH4(+) + ATP + L-aspartate(1-)  (intracellular)
   Genes: ECABU_c42290 or ECABU_c07190 or ECABU_c20260 or ECABU_c32440 or MetaCyc_GI9N_699_MONOMER or MetaCyc_GI9N_4114_MONOMER

10. L-Asparagine amidohydrolase (MNXR842_i), EC 3.5.1.1, 3.5.1.38, 3.5.5.4
   NH4(+) + L-aspartate(1-) <-> L-asparagine zwitterion + H2O  (intracellular)
   Genes: ECABU_c20260 or ECABU_c32440 or ECABU_c07190 or ECABU_c42290 or MetaCyc_GI9N_850_MONOMER or MetaCyc_GI9N_1978_MONOMER or MetaCyc_GI9N_3157_MONOMER